Lysine metabolism in Campylobacter jejuni subsp jejuni 1997 1
Subsystem of AGORA2 Campylobacter jejuni subsp jejuni 1997 1, a genome-scale metabolic model of Campylobacter jejuni subsp jejuni 1997 1, version 2.01. It holds 15 reactions and 21 genes.

reaction | equation | compartment | EC | gene rule | PMID
Lysine biosynthesis AAA pathway 2/AcetylCoA to Lysine | N2-Acetyl-L-aminoadipyl-delta-phosphate + Nicotinamide adenine dinucleotide phosphate - reduced => N2-Acetyl-L-aminoadipate semialdehyde + Nicotinamide adenine dinucleotide phosphate + hydrogenphosphate | cytosol | - | CJE16_RS03215 or WP_002868665.1 | -
Acetyl-L,L-diaminopimelate aminotransferase | 2-Oxoglutarate + N6-Acetyl-LL-2,6-diaminoheptanedioate <=> N Acetyl L 2 amino 6 oxopimelate + L-glutamate | cytosol | 2.6.1.- | 889221.3.1289.peg or 889221.3.1491.peg | -
N6-(L-1,3-Dicarboxypropyl)-L-lysine:NAD+ oxidoreductase | Water + Nicotinamide adenine dinucleotide + L-saccharopinate(1-) <=> L-allysine + L-glutamate + proton + Nicotinamide adenine dinucleotide - reduced | cytosol | - | WP_002852026.1 | -
succinyldiaminopimelate transaminase | 2-Oxoglutarate + N-Succinyl-LL-2,6-diaminoheptanedioate <=> L-glutamate + N-Succinyl-2-L-amino-6-oxoheptanedioate | cytosol | 2.6.1.17 | 889221.3.373_8.peg | -
N2-(D-1-carboxylethyl)-L-lysine:NADP+ oxidoreductase (L-lysine-forming) | Water + Lysopine + Nicotinamide adenine dinucleotide phosphate <=> proton + L-lysine + Nicotinamide adenine dinucleotide phosphate - reduced + Pyruvate | cytosol | - | WP_002864259.1 or CJE16_RS02945 | -
lysine decarboxylase | proton + L-lysine => 1,5-Diaminopentane + Carbon dioxide | cytosol | 4.1.1.18 | CJE16_RS04705 or WP_032599057.1 | -
4-hydroxy-tetrahydrodipicolinate synthase | L-Aspartate 4-semialdehyde + Pyruvate <=> 4-hydroxy-tetrahydrodipicolinate + Water + proton | cytosol | - | 889221.3.1567.peg | -
4-hydroxy-tetrahydrodipicolinate reductase | 4-hydroxy-tetrahydrodipicolinate + proton + Nicotinamide adenine dinucleotide - reduced <=> Water + Nicotinamide adenine dinucleotide + 2,3,4,5-Tetrahydrodipicolinate | cytosol | - | 889221.3.349.peg | -
tetrahydrodipicolinate succinylase | Water + Succinyl-CoA + 2,3,4,5-Tetrahydrodipicolinate => Coenzyme A + N-Succinyl-2-L-amino-6-oxoheptanedioate | cytosol | 2.3.1.117 | 889221.3.479.peg | -
D-2,6-Diaminohexanoic acid 5,6-aminomutase | D-lysine <=> 2,5-Diaminohexanoate | cytosol | - | WP_002866940.1 | -
N-acetyl-L,L-diaminopimelate deacetylase | Water + N6-Acetyl-LL-2,6-diaminoheptanedioate <=> LL-2,6-Diaminoheptanedioate + Acetate | cytosol | 3.5.1.47 | 889221.3.207_17.peg | -
diaminopimelate epimerase | LL-2,6-Diaminoheptanedioate <=> meso-2,6-Diaminoheptanedioate | cytosol | 5.1.1.7 | CJE16_RS07365 or WP_002898613.1 | -
diaminopimelate decarboxylase | meso-2,6-Diaminoheptanedioate + proton => Carbon dioxide + L-lysine | cytosol | 4.1.1.20 | CJE16_RS05755 or WP_002899005.1 | -
succinyl-diaminopimelate desuccinylase | Water + N-Succinyl-LL-2,6-diaminoheptanedioate => LL-2,6-Diaminoheptanedioate + Succinate | cytosol | 3.5.1.18 | 889221.3.1067.peg | -
rxn01421 | 2-oxoadipate(2-) + Nicotinamide adenine dinucleotide + Ammonium <=> 2-aminomuconate(2-) + Water + proton + Nicotinamide adenine dinucleotide - reduced | cytosol | - | WP_002856406.1 | -

Genes: 889221.3.349.peg, 889221.3.1567.peg, CJE16_RS03215, WP_002868665.1, 889221.3.1289.peg, 889221.3.1491.peg, WP_002864259.1, CJE16_RS02945, WP_002866940.1, 889221.3.207_17.peg, CJE16_RS05755, WP_002899005.1, CJE16_RS07365, WP_002898613.1, CJE16_RS04705, WP_032599057.1, WP_002852026.1, 889221.3.1067.peg, 889221.3.373_8.peg, 889221.3.479.peg, WP_002856406.1